Fatty acid biosynthesis in Lactiplantibacillus plantarum
Subsystem of Lactobacillus plantarum strain RI-208 (Tjmoutinho/Lactobacillus), a genome-scale metabolic model of Lactiplantibacillus plantarum. It holds 18 reactions and 5 genes.
The model file names no subsystems; reactions are grouped by the subsystem or pathway that their identifiers have in BiGG, VMH, KEGG or MetaCyc, so a group may be only a fragment of its pathway.

- NADH + 2 H+ + (2E)-Dodecenoyl-[acp] => NAD + Dodecanoyl-ACP in the cytosol. Dodecanoyl-[acyl-carrier protein]:malonyl-CoA C-acyltransferase(decarboxylating, oxoacyl- and enoyl-reducing) (EC 1.3.1.9, 2.3.1.86), encoded by 1590_._364_._peg_._1936.
- Dodecanoyl-ACP + Malonyl-acyl-carrierprotein- => CO2 + 3-oxotetradecanoyl-acp + ACP in the cytosol. dodecanoyl-[acyl-carrier-protein]:malonyl-[acyl-carrier-protein] C-acyltransferase (decarboxylating) (EC 2.3.1.179, 2.3.1.180, 2.3.1.41), encoded by (1590_._364_._peg_._1825 or 1590_._364_._peg_._1946) and 1590_._364_._peg_._1942.
- CoA + H+ + hexadecanoyl-acp <=> Palmitoyl-CoA + ACP in the cytosol. [Acyl-carrier-protein] acetyltransferase, encoded by 1590_._364_._peg_._1944.
- H+ + Malonyl-CoA + ACP <=> CoA + Malonyl-acyl-carrierprotein- in the cytosol. Malonyl-CoA:[acyl-carrier-protein] S-malonyltransferase (EC 2.3.1.39, 2.3.1.85, 2.3.1.86), encoded by 1590_._364_._peg_._1944.
- Butyryl-ACP + Malonyl-acyl-carrierprotein- => CO2 + 3-Oxohexanoyl-[acp] + ACP in the cytosol. butyryl-[acyl-carrier protein]:malonyl-[acyl-carrier-protein] C-acyltransferase (decarboxylating) (EC 2.3.1.179, 2.3.1.180, 2.3.1.41), encoded by (1590_._364_._peg_._1825 or 1590_._364_._peg_._1946) and 1590_._364_._peg_._1942.
- Acetyl-CoA + ACP <=> CoA + Acetyl-ACP in the cytosol. acetyl-CoA:[acyl-carrier-protein] S-acetyltransferase (EC 2.3.1.179, 2.3.1.180, 2.3.1.38), encoded by (1590_._364_._peg_._1825 or 1590_._364_._peg_._1946) and 1590_._364_._peg_._1942.
- Malonyl-acyl-carrierprotein- + Acetyl-ACP => CO2 + Acetoacetyl-ACP + ACP in the cytosol. Acyl-[acyl-carrier-protein]:malonyl-[acyl-carrier-protein] C-acyltransferase (decarboxylating) (EC 2.3.1.179, 2.3.1.180, 2.3.1.41), encoded by (1590_._364_._peg_._1825 or 1590_._364_._peg_._1946) and 1590_._364_._peg_._1942.
- H+ + Hexanoyl-ACP + Malonyl-acyl-carrierprotein- => CO2 + 3-oxooctanoyl-acp + ACP in the cytosol. hexanoyl-[acyl-carrier protein]:malonyl-[acyl-carrier-protein] C-acyltransferase (decarboxylating) (EC 2.3.1.179, 2.3.1.180, 2.3.1.41), encoded by (1590_._364_._peg_._1825 or 1590_._364_._peg_._1946) and 1590_._364_._peg_._1942.
- Decanoyl-ACP + Malonyl-acyl-carrierprotein- => CO2 + 3-oxododecanoyl-acp + ACP in the cytosol. Decanoyl-[acyl-carrier protein]:malonyl-[acyl-carrier-protein] C-acyltransferase (decarboxylating) (EC 2.3.1.179, 2.3.1.180, 2.3.1.41), encoded by (1590_._364_._peg_._1825 or 1590_._364_._peg_._1946) and 1590_._364_._peg_._1942.
- Myristoyl-ACP + Malonyl-acyl-carrierprotein- => CO2 + 3-oxohexadecanoyl-acp + ACP in the cytosol. Tetradecanoyl-[acyl-carrier protein]:malonyl-[acyl-carrier-protein] C-acyltransferase (decarboxylating) (EC 2.3.1.179, 2.3.1.180, 2.3.1.41), encoded by (1590_._364_._peg_._1825 or 1590_._364_._peg_._1946) and 1590_._364_._peg_._1942.
- Octanoyl-ACP + Malonyl-acyl-carrierprotein- => CO2 + 3-oxodecanoyl-acp + ACP in the cytosol. Octanoyl-[acyl-carrier protein]:malonyl-[acyl-carrier-protein] C-acyltransferase (decarboxylating) (EC 2.3.1.179, 2.3.1.180, 2.3.1.41), encoded by (1590_._364_._peg_._1825 or 1590_._364_._peg_._1946) and 1590_._364_._peg_._1942.
- NADH + 2 H+ + (2E)-Decenoyl-[acp] => NAD + Decanoyl-ACP in the cytosol. Decanoyl-[acyl-carrier protein]:malonyl-CoA C-acyltransferase(decarboxylating, oxoacyl- and enoyl-reducing) (EC 1.3.1.9, 2.3.1.86), encoded by 1590_._364_._peg_._1936.
- NADH + 2 H+ + But-2-enoyl-[acyl-carrier protein] => NAD + Butyryl-ACP in the cytosol. Butyryl-[acyl-carrier protein]:malonyl-CoA C-acyltransferase(decarboxylating, oxoacyl- and enoyl-reducing) (EC 1.3.1.9, 2.3.1.86), encoded by 1590_._364_._peg_._1936.
- NADH + H+ + (2E)-Octadecenoyl-[acp] <=> NAD + Stearoyl-[acyl-carrier protein] in the cytosol. rxn07579 (EC 1.3.1.-, 1.3.1.9), encoded by 1590_._364_._peg_._1936.
- NADH + H+ + (2E)-Octenoyl-[acp] => NAD + Octanoyl-ACP in the cytosol. Octanoyl-[acyl-carrier protein]:malonyl-CoA C-acyltransferase(decarboxylating, oxoacyl- and enoyl-reducing) (EC 1.3.1.9, 2.3.1.86), encoded by 1590_._364_._peg_._1936.
- NADH + H+ + (2E)-Hexadecenoyl-[acp] => NAD + hexadecanoyl-acp in the cytosol. Hexadecanoyl-[acyl-carrier protein]:malonyl-CoA C-acyltransferase(decarboxylating, oxoacyl- and enoyl-reducing) (EC 1.3.1.9, 2.3.1.86), encoded by 1590_._364_._peg_._1936.
- NADH + 2 H+ + (2E)-Tetradecenoyl-[acp] => NAD + Myristoyl-ACP in the cytosol. Tetradecanoyl-[acyl-carrier protein]:malonyl-CoA C-acyltransferase(decarboxylating, oxoacyl- and enoyl-reducing) (EC 1.3.1.9, 2.3.1.86), encoded by 1590_._364_._peg_._1936.
- NADH + H+ + (2E)-Hexenoyl-[acp] => NAD + Hexanoyl-ACP in the cytosol. Hexanoyl-[acyl-carrier protein]:malonyl-CoA C-acyltransferase(decarboxylating, oxoacyl- and enoyl-reducing) (EC 1.3.1.9, 2.3.1.86), encoded by 1590_._364_._peg_._1936.

Genes: 1590_._364_._peg_._1825, 1590_._364_._peg_._1946, 1590_._364_._peg_._1942, 1590_._364_._peg_._1936, 1590_._364_._peg_._1944